AGORA2 Pseudomonas fluorescens Q2 87: Inositol phosphate metabolism
Organism: Pseudomonas fluorescens Q2 87
9 reactions and 10 genes.
Reactions are grouped by the subsystem they have in other AGORA2 strains.

1. Myo-Inositol 1-Phosphatase (MI1PP), EC 3.1.3.25
   Water + 1D-myo-inositol 1-phosphate(2-) → myo-inositol + hydrogenphosphate  (cytoplasm)
   Genes: PFLQ2_RS05800

2. inositol 2 dehydrogenase (INS2D), EC 1.1.1.18
   myo-inositol + Nicotinamide adenine dinucleotide → 2-Inosose + proton + Nicotinamide adenine dinucleotide - reduced  (cytoplasm)
   Genes: PFLQ2_RS17715 or PFLQ2_RS17195 or PFLQ2_RS17095 or PFLQ2_RS12070

3. 2-Inosose dehydratase (2INSD), EC 4.2.1.44
   2-Inosose → D-2,3-Diketo 4-deoxy-epi-inositol + Water  (cytoplasm)
   Genes: PFLQ2_RS17225 or PFLQ2_RS17710

4. D-2,3-Diketo 4-deoxy-epi-inositol dehydratase (DKDID), EC 3.7.1
   D-2,3-Diketo 4-deoxy-epi-inositol + Water → 2-deoxy-5-keto-D-gluconic acid + proton  (cytoplasm)
   Genes: PFLQ2_RS17205

5. 5-deoxy-glucuronate isomerase (EC 5.3.1.-) (5DGCLURI), EC 5.3.1.30
   5-Deoxy glucuronic acid ⇌ 2-deoxy-5-keto-D-gluconic acid  (cytoplasm)
   Genes: PFLQ2_RS17220

6. 2-Deoxy-5-Keto-D-gluconate kinase (D5KGK), EC 2.7.1.92
   ATP + 2-deoxy-5-keto-D-gluconic acid → ADP + 6-phosphonato-5-dehydro-2-deoxy-D-gluconate(3-) + proton  (cytoplasm)
   Genes: PFLQ2_RS17230 and PFLQ2_RS17220

7. D-2,3-Dikety 4-deoxy-epi-inisitol dehydratase (DKDID2), EC 3.7.1.22
   D-2,3-Diketo 4-deoxy-epi-inositol + Water → 5-Deoxy glucuronic acid + proton  (cytoplasm)
   Genes: PFLQ2_RS17205

8. Myo-Inositol 3-Phosphatase (MI3PP), EC 3.1.3.25
   Water + 1D-myo-inositol 3-phosphate(2-) → myo-inositol + hydrogenphosphate  (cytoplasm)
   Genes: PFLQ2_RS05800

9. Myo-Inositol 4-Phosphatase (MI4PP), EC 3.1.3.25
   Water + 1D-myo-inositol 4-phosphate(2-) → myo-inositol + hydrogenphosphate  (cytoplasm)
   Genes: PFLQ2_RS05800